Pyrimidine metabolism in an organism or community that the file does not name
Subsystem of target_model_Cluster30_nrps (kaist-sbml/gem), a genome-scale metabolic model of an organism or community that the file does not name. It holds 7 reactions and 21 genes.

1. polyribonucleotide:phosphate uridylyltransferase
   Phosphate ⇌ RNA + UDP  (cytoplasm)
   Genes: SAP1_RS13205

2. polyribonucleotide:phosphate cytidylyltransferase
   Phosphate ⇌ CDP + RNA  (cytoplasm)
   Genes: SAP1_RS13205

3. CTP:RNA cytidylyltransferase (DNA-directed);
   Diphosphate ⇌ CTP + RNA  (cytoplasm)
   Genes: SAP1_RS35415 or SAP1_RS25640 or SAP1_RS25450 or SAP1_RS25455 or SAP1_RS02740

4. UTP:RNA uridylyltransferase
   Diphosphate ⇌ UTP + RNA  (cytoplasm)
   Genes: SAP1_RS35415 or SAP1_RS25640 or SAP1_RS25450 or SAP1_RS25455 or SAP1_RS02740

5. dCDP nucleotidohydrolase
   H2O + dCDP ⇌ Phosphate + H+ + dCMP  (cytoplasm)
   Genes: SAP1_RS12205 or SAP1_RS02140 or SAP1_RS01540

6. deoxythymidine triphosphate:DNA deoxynucleotidyltransferase (DNA-directed)
   Diphosphate ⇌ dTTP + DNA  (cytoplasm)
   Genes: SAP1_RS33195 or SAP1_RS17455 or SAP1_RS22390 or SAP1_RS23950 or SAP1_RS32140 or SAP1_RS35140 or SAP1_RS33790 or SAP1_RS11310 or SAP1_RS31720 or SAP1_RS24025 or SAP1_RS33785 or SAP1_RS35985

7. Deoxycytidine triphosphate:DNA deoxynucleotidyltransferase (DNA-directed)
   Diphosphate ⇌ dCTP + DNA  (cytoplasm)
   Genes: SAP1_RS33195 or SAP1_RS17455 or SAP1_RS22390 or SAP1_RS23950 or SAP1_RS32140 or SAP1_RS35140 or SAP1_RS33790 or SAP1_RS11310 or SAP1_RS31720 or SAP1_RS24025 or SAP1_RS33785 or SAP1_RS35985

Genes: SAP1_RS13205, SAP1_RS12205, SAP1_RS02140, SAP1_RS01540, SAP1_RS33195, SAP1_RS17455, SAP1_RS22390, SAP1_RS23950, SAP1_RS32140, SAP1_RS35140, SAP1_RS33790, SAP1_RS11310, SAP1_RS31720, SAP1_RS24025, SAP1_RS33785, SAP1_RS35985, SAP1_RS35415, SAP1_RS25640, SAP1_RS25450, SAP1_RS25455, SAP1_RS02740